A KEGG organism pathway
Organism: Pseudomonas sp. HS6 (Prokaryotes > Bacteria > other Gammaproteobacteria > Pseudomonas)
The steps and any description are KEGG's general ones. This genome's genes are matched to them by orthology.

Interactions and regulation (reference wiring, genes placed by orthology)
- Key: -> activation, -| inhibition, => induced expression, =| repressed expression, --- binding, -+- dissociation, ..> indirect effect, -/- lost interaction, ... state change.
- the complex of JJN09_21100 [chpC] + JJN09_21115 [pilI] + JJN09_21110 [pilJ] + JJN09_21105 [chpA] -> pilH; pilG (phosphorylation)
- crp/JJN09_00340 [crp]/JJN09_27675 [crp] =| JJN09_24375 [flrA]
- JJN09_18050 [sagS] -> JJN09_24430 [hptB] (phosphorylation)
- JJN09_24430 [hptB] -> JJN09_24425 [hsbR] (phosphorylation)
- JJN09_24425 [hsbR] -| JJN09_24420 [hsbA] (phosphorylation)
- JJN09_24420 [hsbA] -| flgM
- flgM -| JJN09_24505 [fliA]
- JJN09_16860 [two-component system, sensor histidine kinase] -> JJN09_24430 [hptB] (phosphorylation)
- JJN09_22455 [ladS] -> JJN09_16800 [barA]
- JJN09_16800 [barA] -> uvrY (phosphorylation)
- csrA =| tssM group (tssM, tssK, tssA, tssB, tssC, tssG, tssH, JJN09_19480 [stp1], JJN09_08210 [impL], JJN09_08240 [hcp], JJN09_12630 [hcp], JJN09_24230 [hcp]); JJN09_02595 [algA]/JJN09_20015 [algA]
- csrA -| JJN09_13940 [sadC] (indirect effect)
- the complex of JJN09_02090 [wspA] + JJN09_02085 [wspB]/JJN09_02075 [wspD] + JJN09_02070 [wspE] -> JJN09_02060 [wspR]; JJN09_02065 [wspF] (phosphorylation)
- JJN09_02065 [wspF] -| JJN09_02090 [wspA]
- JJN09_15400 [retS] -| JJN09_16800 [barA]
- 3',5'-Cyclic diGMP -> JJN09_02550 [alg44]
- 3',5'-Cyclic diGMP -| JJN09_24375 [flrA]
- 3',5'-Cyclic diGMP is linked to JJN09_15950 [fimW] (relation type not given)
- JJN09_24375 [flrA] =| JJN09_02595 [algA]/JJN09_20015 [algA]

Genes
- JJN09_21110: type IV pili methyl-accepting chemotaxis transducer N-terminal domain-containing protein [K02660]
- JJN09_21115: chemotaxis protein CheW [K02659]
- JJN09_21105: Hpt domain-containing protein [K06596]
- JJN09_21100: chemotaxis protein CheW [K06598]
- pilH (JJN09_21120): twitching motility response regulator PilH [K02658]
- pilG (JJN09_21125): twitching motility response regulator PilG [K02657]
- cpdA (JJN09_15995): 3',5'-cyclic-AMP phosphodiesterase [K03651; EC 3.1.4.53]
- JJN09_00340: cyclic nucleotide-binding domain-containing protein [K10914]
- crp (JJN09_20165): cAMP-activated global transcriptional regulator CRP [K10914]
- JJN09_27675: Crp/Fnr family transcriptional regulator [K10914]
- JJN09_24375: sigma-54-dependent Fis family transcriptional regulator [K10941]
- JJN09_11370: GNAT family N-acetyltransferase [K13061; EC 2.3.1.184]
- JJN09_20195: anthranilate synthase component I [K01657; EC 4.1.3.27]
- JJN09_20185: aminodeoxychorismate/anthranilate synthase component II [K01658; EC 4.1.3.27]
- JJN09_16800: response regulator [K07678; EC 2.7.13.3]
- JJN09_22455: response regulator [K20971]
- JJN09_15400: response regulator [K20972]
- uvrY (JJN09_04450): UvrY/SirA/GacA family response regulator transcription factor [K07689]
- csrA (JJN09_14875): carbon storage regulator CsrA [K03563]
- csrA (JJN09_17410): carbon storage regulator CsrA [K03563]
- csrA (JJN09_23630): carbon storage regulator CsrA [K03563]
- JJN09_18050: response regulator [K20973; EC 2.7.13.3]
- JJN09_16860: response regulator [K20974; EC 2.7.13.3]
- JJN09_24430: Hpt domain-containing protein [K20976]
- JJN09_24425: fused response regulator/phosphatase [K20977]
- JJN09_24420: STAS domain-containing protein [K20978]
- flgM (JJN09_14970): flagellar biosynthesis anti-sigma factor FlgM [K02398]
- JJN09_24505: RNA polymerase sigma factor FliA [K02405]
- JJN09_19480: serine/threonine-protein phosphatase [K11915; EC 3.1.3.16]
- JJN09_08210: type VI secretion system protein ImpL [K11891]
- tssM (JJN09_19485): type VI secretion system membrane subunit TssM [K11891]
- tssK (JJN09_08220): type VI secretion system baseplate subunit TssK [K11893]
- tssK (JJN09_19495): type VI secretion system baseplate subunit TssK [K11893]
- tssA (JJN09_08205): type VI secretion system protein TssA [K11902]
- tssB (JJN09_08230): type VI secretion system contractile sheath small subunit [K11901]
- tssB (JJN09_19565): type VI secretion system contractile sheath small subunit [K11901]
- tssC (JJN09_08235): type VI secretion system contractile sheath large subunit [K11900]
- tssC (JJN09_19560): type VI secretion system contractile sheath large subunit [K11900]
- JJN09_08240: type VI secretion system tube protein Hcp [K11903]
- JJN09_12630: Hcp family type VI secretion system effector [K11903]
- JJN09_24230: Hcp family type VI secretion system effector [K11903]
- tssG (JJN09_08255): type VI secretion system baseplate subunit TssG [K11895]
- tssG (JJN09_19525): type VI secretion system baseplate subunit TssG [K11895]
- tssH (JJN09_08260): type VI secretion system ATPase TssH [K11907]
- tssH (JJN09_19520): type VI secretion system ATPase TssH [K11907]
- JJN09_02090: methyl-accepting chemotaxis protein [K13487]
- JJN09_02070: hybrid sensor histidine kinase/response regulator [K13490]
- JJN09_02085: purine-binding chemotaxis protein CheW [K13488]
- JJN09_02075: chemotaxis protein CheW [K13489]
- JJN09_02065: chemotaxis response regulator protein-glutamate methylesterase [K13491; EC 3.1.1.61]
- JJN09_02060: PleD family two-component system response regulator [K11444; EC 2.7.7.65]
- JJN09_13940: GGDEF domain-containing protein [K21019; EC 2.7.7.65]
- JJN09_03870: diguanylate cyclase [K21021; EC 2.7.7.65]
- JJN09_06625: EAL domain-containing protein [K21023; EC 2.7.7.65]
- JJN09_13770: EAL domain-containing protein [K21024; EC 3.1.4.52]
- JJN09_02595: mannose-1-phosphate guanylyltransferase/mannose-6-phosphate isomerase [K16011; EC 2.7.7.13, 5.3.1.8]
- JJN09_20015: mannose-1-phosphate guanylyltransferase/mannose-6-phosphate isomerase [K16011; EC 2.7.7.13, 5.3.1.8]
- JJN09_02550: PilZ domain-containing protein [K19291; EC 2.4.1.33]
- JJN09_15950: molecular chaperone [K23127]

The pathway described above: Biofilm formation - Pseudomonas aeruginosa - Pseudomonas sp. HS6
KEGG pathway pshs02025
Class: Cellular Processes > Cellular community - prokaryotes
